One subsystem of Automatically generated from KEGG database (SysBioChalmers/RAVEN), a genome-scale metabolic model of an organism or community that the file does not name: 89 reactions.

- NADPH + O2 + H+ + PCP ⇌ H2O + NADP + Cl- + 2,3,5,6-Tetrachlor-1,4-benzochinon. pentachlorophenol,NADPH:oxygen oxidoreductase (hydroxylating, dechloronating) (EC 1.14.13.50), no gene assigned.
- NADH + 2-Chloromaleylacetate ⇌ NAD + Cl- + Maleylacetate. rxn06904 (EC 1.3.1.32), no gene assigned.
- O2 + FADH2 + 2,5-Dichlorohydroquinone ⇌ H2O + FAD + Cl- + C21105. rxn03746 (EC 1.14.14.-), no gene assigned.
- O2 + FADH2 + 2,4,5-Trichlorophenol ⇌ H2O + FAD + Cl- + C21104. rxn03747 (EC 1.14.14.-), no gene assigned.
- O2 + FADH2 + 2,4,6-Trichlorophenol ⇌ H2O + FAD + Cl- + C21103. 2,4,6-trichlorophenol,FADH2:oxygen oxidoreductase (dechlorinating) (EC 1.14.14.173), no gene assigned.
- H+ + 5-Chloro-2-hydroxymuconic semialdehyde ⇌ 2-Hydroxymuconic semialdehyde + Cl-. rxn03795 (EC 1.97.1.-), no gene assigned.
- H+ + 2,4-D + 2 e- ⇌ Cl- + 4-CPA. rxn06927 (EC 1.97.1.-), no gene assigned.
- beta-BHC ⇌ 2 Cl- + 3,4,5,6-Tetrachlorocyclohexene. rxn03822, no gene assigned.
- 5,6-Dichloro-1,3-cyclohexadiene ⇌ H+ + Cl- + Chlorobenzene. rxn03824, no gene assigned.
- 3,4,5,6-Tetrachlorocyclohexene ⇌ 2 Cl- + 5,6-Dichloro-1,3-cyclohexadiene. rxn03823, no gene assigned. Incomplete reaction
- 5,6-Dichloro-1,3-cyclohexadiene ⇌ 2 Cl- + Benzene. rxn03825, no gene assigned. Incomplete reaction
- NADH + O2 + H+ + Benzene ⇌ NAD + cis-Benzeneglycol. benzene,NADH:oxygene 1,2-oxidoreductase (EC 1.14.12.3), no gene assigned.
- NAD + cis-Benzeneglycol ⇌ NADH + H+ + Catechol. cis-1,2-dihydrobenzene-1,2-diol:NAD+ oxidoreductase (EC 1.3.1.19), no gene assigned.
- NADH + O2 + H+ + Phenol ⇌ H2O + NAD + Catechol. phenol,NADH:oxygen oxidoreductase (2-hydroxylating) (EC 1.14.13.244), no gene assigned.
- NADH + O2 + H+ + Benzene ⇌ H2O + NAD + Phenol. benzene,NADH:oxygen oxidoreductase (EC 1.14.13.244), no gene assigned.
- NADH + O2 + H+ + Chlorobenzene ⇌ NAD + 3-Chloro-cis-1,2-dihydroxycyclohexa-3,5-diene. chlorobenzene,NADH:oxygen oxidoreductase (1,2-hydroxylating) (EC 1.14.12.26), no gene assigned.
- NAD + 3-Chloro-cis-1,2-dihydroxycyclohexa-3,5-diene ⇌ NADH + H+ + 3-Chlorocatechol. (1R,2R)-3-chlorocyclohexa-3,5-diene-1,2-diol:NAD+ oxidoreductase (EC 1.3.1.119), no gene assigned.
- O2 + 3-Chlorocatechol ⇌ 2-Chloro-cis,cis-muconate. catechol:oxygen 1,2-oxidoreductase (EC 1.13.11.-), no gene assigned.
- 2-Chloro-cis,cis-muconate ⇌ Cl- + trans-4-Carboxymethylenebut-2-en-4-olide. 2-chloro-2,5-dihydro-5-oxofuran-2-acetate lyase (decyclizing) (EC 5.5.1.7), no gene assigned.
- Oxidized glutathione + Quinol + Cl- ⇌ 2 GSH + Chloroquinol. rxn06893 (EC 2.5.1.-), no gene assigned.
- 2 GSH + 2,5-Dichlorohydroquinone ⇌ Oxidized glutathione + Cl- + Chloroquinol. rxn03581 (EC 2.5.1.-), no gene assigned.
- 2 GSH + Tetrachlorohydroquinone ⇌ Oxidized glutathione + Cl- + 2,3,6-Trichlorohydroquinone. glutathione disulfide:2,6-dichlorohydroquinone (chlorinating) (EC 1.21.4.5), no gene assigned.
- 2 GSH + 2,3,6-Trichlorohydroquinone ⇌ Oxidized glutathione + Cl- + 2,6-Dichlorohydroquinone. glutathione disulfide:2,6-dichlorohydroquinone (chlorinating) (EC 1.21.4.5), no gene assigned.
- H2O + Chloroacetic acid ⇌ Glycolate + Cl-. chloroacetic acid halidohydrolase (EC 3.8.1.2, 3.8.1.3), no gene assigned.
- H2O + 1,3,4,6-Tetrachloro-1,4-cyclohexadiene ⇌ Cl- + 2,4,5-Trichloro-2,5-cyclohexadiene-1-ol. 1,3,4,6-tetrachloro-1,4-cyclohexadiene chlorohydrolase (EC 3.8.1.5), no gene assigned.
- H2O + 2,4,5-Trichloro-2,5-cyclohexadiene-1-ol ⇌ Cl- + 2,5-Dichloro-2,5-cyclohexadiene-1,4-diol. rxn03671 (EC 3.8.1.5), no gene assigned.
- Benzene hexachloride ⇌ Cl- + gamma-Pentachlorocyclohexene. gamma-hexachlorocyclohexane chloride-lyase (EC 4.5.1.-), no gene assigned.
- gamma-Pentachlorocyclohexene ⇌ Cl- + 1,3,4,6-Tetrachloro-1,4-cyclohexadiene. gamma-pentachlorocyclohexene chloride-lyase (EC 4.5.1.-), no gene assigned.
- 5-Chloro-1,2,4-trihydroxybenzene ⇌ Cl- + Hydroxybenzoquinone. 5-chloro-1,2,4-trihydroxybenzene chloride-lyase (EC 4.5.1.-), no gene assigned.
- 3-Chloro-cis,cis-muconate ⇌ CO2 + Cl- + Protoanemonin. rxn03691 (EC 5.5.1.1), no gene assigned.
- Cl- + trans-2-Chlorodienelactone ⇌ 2,5-Dichloro-cis,cis-muconate. rxn03693 (EC 5.5.1.7), no gene assigned.
- O2 + 3,6-Dichlorocatechol ⇌ 2,5-Dichloro-cis,cis-muconate. rxn03709 (EC 1.13.11.-), no gene assigned.
- 2,4-Dichloro-cis,cis-muconate ⇌ Cl- + trans-2-Chlorodienelactone. rxn03694 (EC 5.5.1.11), no gene assigned.
- H2O + O2 + 2,6-Dichlorohydroquinone ⇌ Cl- + 2-Chloromaleylacetate. rxn03708 (EC 1.13.11.-), no gene assigned.
- H2O + 2,6-Dichlorohydroquinone ⇌ Cl- + 6-Chlorohydroxyquinol. rxn03745, no gene assigned.
- 2,3,5-Trichloro-cis,cis-muconate ⇌ Cl- + 2,5-Dichloro-carboxymethylenebut-2-en-4-olide. 2-chloro-2,5-dihydro-5-oxofuran-2-acetate lyase (EC 5.5.1.7), no gene assigned.
- 2 NADH + 2 H+ + 2,5-Dichloro-4-oxohex-2-enedioate ⇌ 2 NAD + Cl- + 2-Chloro-3-oxoadipate. 3-oxoadipate:NAD(P)+ oxidoreductase (EC 1.3.1.32), no gene assigned.
- H2O + beta-BHC ⇌ Cl- + beta-2,3,4,5,6-Pentachlorocyclohexanol. beta-hexachlorocyclohexane halidohydrolase (EC 3.8.1.5), no gene assigned.
- H2O + beta-2,3,4,5,6-Pentachlorocyclohexanol ⇌ Cl- + beta-2,3,5,6-Tetrachloro-1,4-cyclohexanediol. beta-2,3,4,5,6-pentachlorocyclohexanol halidohydrolase (EC 3.8.1.5), no gene assigned.
- 2 H+ + 2,4-DCA ⇌ Cl- + 4-Chloroaniline. rxn07601 (EC 1.97.1.-), no gene assigned.
- Tetrachloro-cis,cis-muconate ⇌ Cl- + 2,3,5-Trichlorodienelactone. 2,3,5-trichlorodienelactone lyase (decyclizing) (EC 5.5.1.7), no gene assigned.
- 2 NADH + 2 H+ + 2,3,5-Trichloromaleylacetate ⇌ 2 NAD + Cl- + 2,4-Dichloro-3-oxoadipate. 2,4-dichloro-3-oxoadipate:NAD+ oxidoreductase (EC 1.3.1.32), no gene assigned.
- 2 NADPH + 2 H+ + 2,3,5-Trichloromaleylacetate ⇌ 2 NADP + Cl- + 2,4-Dichloro-3-oxoadipate. 2,4-dichloro-3-oxoadipate:NADP+ oxidoreductase (EC 1.3.1.32), no gene assigned.
- 2-Chloro-5-oxo-2,5-dihydrofuran-2-acetate ⇌ Cl- + 4-Carboxymethylenebut-2-en-4-olide. rxn06711, no gene assigned. Spontaneous reaction
- Cl- + Trichlorobenzene A ⇌ 1,3,4,6-Tetrachloro-1,4-cyclohexadiene. rxn03779, no gene assigned. Spontaneous reaction
- 2,4,5-Trichloro-2,5-cyclohexadiene-1-ol ⇌ Cl- + 2,5-DCP. rxn03780, no gene assigned. Spontaneous reaction
- H2O + 4-Carboxymethylenebut-2-en-4-olide ⇌ Maleylacetate. 4-carboxymethylenebut-2-en-4-olide lactonohydrolase (EC 3.1.1.45), no gene assigned.
- O2 + Hydroxyquinol ⇌ Maleylacetate. benzene-1,2,4-triol:oxygen 1,2-oxidoreductase (decyclizing) (EC 1.13.11.37), no gene assigned.
- H2O + NAD + 4-Hydroxymuconic semialdehyde ⇌ NADH + H+ + Maleylacetate. 4-hydroxymuconic-semialdehyde:NAD+ oxidoreductase (EC 1.2.1.61), no gene assigned.
- H2O + trans-4-Carboxymethylenebut-2-en-4-olide ⇌ Maleylacetate. 4-carboxymethylenebut-2-en-4-olide lactonohydrolase (EC 3.1.1.45), no gene assigned.
- 2,4-Dichloro-3-oxoadipate → CO2. R09139, no gene assigned. Incomplete reaction
- H2O + 2,3,5-Trichlorodienelactone ⇌ 2,3,5-Trichloromaleylacetate. 2,3,5-trichlorodienelactone lactonohydrolase (EC 3.1.1.45), no gene assigned.
- O2 + 2 H+ + 4-Chloroaniline ⇌ NH3 + 4-Chlorocatechol. rxn07600 (EC 1.14.-.-), no gene assigned.
- O2 + 4-Chlorocatechol ⇌ 3-Chloro-cis,cis-muconate. rxn02969 (EC 1.13.11.1), no gene assigned.
- 2-Chloro-5-oxo-2,5-dihydrofuran-2-acetate ⇌ 3-Chloro-cis,cis-muconate. (2R)-2-chloro-2,5-dihydro-5-oxofuran-2-acetate lyase (ring-opening) (EC 5.5.1.7), no gene assigned.
- O2 + 4-Chlorocatechol ⇌ 5-Chloro-2-hydroxymuconic semialdehyde. catechol:oxygen 2,3-oxidoreductase (ring-opening) (EC 1.13.11.2), no gene assigned.
- NADPH + O2 + H+ + p-Chlorophenol ⇌ H2O + NADP + 4-Chlorocatechol. 4-chlorophenol,NADPH:oxygen oxidoreductase (6-hydroxylating) (EC 1.14.13.20), no gene assigned.
- 2-Chloro-3-oxoadipate ⇌ Succinate + Chloroacetic acid. rxn07171, no gene assigned. Incomplete reaction
- O2 + 2-Oxoglutarate + 2,4-D ⇌ CO2 + Succinate + Glyoxalate + 2,4-Dichlorophenol. rxn03719 (EC 1.14.11.-), no gene assigned.
- O2 + 2-Oxoglutarate + 4-CPA ⇌ CO2 + Succinate + Glyoxalate + p-Chlorophenol. rxn03786 (EC 1.14.11.-), no gene assigned.
- NADH + O2 + H+ + 2,4,5-Trichlorophenoxyacetic acid ⇌ H2O + NAD + Glyoxalate + 2,4,5-Trichlorophenol. rxn11653 (EC 1.14.13.-), no gene assigned.
- NADPH + O2 + H+ + 2,4-Dichlorophenol ⇌ H2O + NADP + 3,5-Dichlorocatechol. 2,4-dichlorophenol,NADPH:oxygen oxidoreductase(6-hydroxylating) (EC 1.14.13.20), no gene assigned.
- O2 + 3,5-Dichlorocatechol ⇌ 2,4-Dichloro-cis,cis-muconate. rxn03707 (EC 1.13.11.-), no gene assigned.
- H2O + 2,5-Dichloro-carboxymethylenebut-2-en-4-olide ⇌ 2,5-Dichloro-4-oxohex-2-enedioate. 4-carboxymethylenebut-2-en-4-olide lactonohydrolase (EC 3.1.1.45), no gene assigned.
- H2O + cis-2-Chlorodienelactone ⇌ 2-Chloromaleylacetate. rxn03801 (EC 3.1.1.45), no gene assigned.
- cis-2-Chlorodienelactone ⇌ trans-2-Chlorodienelactone. cis-2-chloro-4-carboxymethylenebut-2-en-1,4-olide cis-trans-isomerase (EC 5.2.1.10), no gene assigned.
- H2O + Protoanemonin ⇌ cis-Acetylacrylate. protoanemonin lactonohydrolase (EC 3.1.1.45), no gene assigned.
- NADH + H+ + Hydroxybenzoquinone ⇌ NAD + Hydroxyquinol. NADH:2-hydroxy-1,4-benzoquinone oxidoreductase (EC 1.6.5.7), no gene assigned.
- NADPH + O2 + H+ + Quinol ⇌ H2O + NADP + Hydroxyquinol. phenol,NADPH:oxygen oxidoreductase (2-hydroxylating) (EC 1.14.13.-), no gene assigned.
- NAD + 2,5-Dichloro-2,5-cyclohexadiene-1,4-diol ⇌ NADH + H+ + 2,5-Dichlorohydroquinone. 2,5-dichloro-2,5-cyclohexadiene-1,4-diol:NAD+ oxidoreductase (EC 1.3.1.-), no gene assigned.
- NADH + H+ + C21104 ⇌ NAD + 2,5-Dichlorohydroquinone. R11092, no gene assigned.
- NADH + O2 + H+ + 2,6-Dichlorophenol ⇌ H2O + NAD + 2,6-Dichlorohydroquinone. rxn03748 (EC 1.14.13.-), no gene assigned.
- NADH + H+ + C21103 ⇌ NAD + 2,6-Dichlorohydroquinone. R11091, no gene assigned.
- O2 + 3-Chlorocatechol ⇌ 3-Chloro-2-hydroxymuconic semialdehyde. 3-chlorocatechol:oxygen 1,2-oxidoreductase (decyclizing) (EC 1.13.11.39), no gene assigned.
- p-Dichlorobenzene ⇌ Chlorobenzene. rxn07170, no gene assigned. Incomplete reaction
- NADH + H+ + C21105 ⇌ NAD + 5-Chloro-1,2,4-trihydroxybenzene. R11093, no gene assigned.
- NAD + Tetrachlorohydroquinone ⇌ NADH + H+ + 2,3,5,6-Tetrachlor-1,4-benzochinon. 2,3,5,6-tetrachlorohydroquinone:NAD+ oxidoreductase (EC 1.1.1.404), no gene assigned.
- O2 + Quinol ⇌ 4-Hydroxymuconic semialdehyde. rxn03560 (EC 1.13.11.66), no gene assigned.
- NADH + O2 + H+ + Trichlorobenzene A ⇌ NAD + 3,4,6-Trichloro-cis-1,2-dihydroxycyclohexa-3,5-diene. 1,2,4-trichlorobenzene,NADH:oxygen oxidoreductase (1,2-hydroxylating) (EC 1.14.12.26), no gene assigned.
- NAD + 3,4,6-Trichloro-cis-1,2-dihydroxycyclohexa-3,5-diene ⇌ NADH + H+ + 3,4,6-Trichlorocatechol. 3,4,6-trichloro-cis-1,2-dihydroxycyclohexa-3,5-diene:NAD+ oxidoreductase (EC 1.3.1.119), no gene assigned.
- O2 + 3,4,6-Trichlorocatechol ⇌ 2,3,5-Trichloro-cis,cis-muconate. catechol:oxygen 1,2-oxidoreductase (EC 1.13.11.-), no gene assigned.
- NADH + O2 + H+ + 1,2,3,4-Tetrachlorobenzene ⇌ NAD + cis-Chlorobenzene dihydrodiol. R09130 (EC 1.14.12.-), no gene assigned.
- NADPH + O2 + H+ + 1,2,3,4-Tetrachlorobenzene ⇌ NADP + cis-Chlorobenzene dihydrodiol. R09131 (EC 1.14.12.-), no gene assigned.
- NAD + cis-Chlorobenzene dihydrodiol ⇌ NADH + H+ + Tetrachloro-1,2-benzenediol. R09132 (EC 1.3.1.-), no gene assigned.
- NADP + cis-Chlorobenzene dihydrodiol ⇌ NADPH + H+ + Tetrachloro-1,2-benzenediol. R09133 (EC 1.3.1.-), no gene assigned.
- O2 + Tetrachloro-1,2-benzenediol ⇌ Tetrachloro-cis,cis-muconate. tetrachlorocatechol:oxygen 1,2-oxidoreductase (EC 1.13.11.1), no gene assigned.
- Trichlorobenzene A ⇌ p-Dichlorobenzene. rxn04664, no gene assigned. Incomplete reaction
- NADH + O2 + H+ + p-Dichlorobenzene ⇌ NAD + 3,6-Dichloro-cis-1,2-dihydroxycyclohexa-3,5-diene. 1,4-dichlorobenzene,NADH:oxygen oxidoreductase (1,2-hydroxylating) (EC 1.14.12.26), no gene assigned.
- NAD + 3,6-Dichloro-cis-1,2-dihydroxycyclohexa-3,5-diene ⇌ NADH + H+ + 3,6-Dichlorocatechol. 3,6-dichloro-cis-1,2-dihydroxycyclohexa-3,5-diene:NAD+ oxidoreductase (EC 1.3.1.119), no gene assigned.

Subsystem: Chlorocyclohexane and chlorobenzene degradation